AGORA 1.03 Enterococcus asini ATCC 700915: Glycine, serine, alanine, and threonine metabolism
Organism: Enterococcus asini ATCC 700915
14 reactions and 16 genes.

reaction | equation | compartment | EC | gene rule | PMID
ASPKi: aspartate kinase, irreversible | L-aspartate(1-) + ATP => 4-Phospho-L-aspartate + ADP | cytosol | - | 1158606.3.peg.1650 | -
ASAD: aspartate-semialdehyde dehydrogenase | L-Aspartate 4-semialdehyde + Nicotinamide adenine dinucleotide phosphate + hydrogenphosphate <=> 4-Phospho-L-aspartate + proton + Nicotinamide adenine dinucleotide phosphate - reduced | cytosol | 1.2.1.11 | 1158606.3.peg.314 | -
CHOLD: choline dehydrogenase | Choline + Nicotinamide adenine dinucleotide => betaine aldehyde + proton + Nicotinamide adenine dinucleotide - reduced | cytosol | 1.1.1, 1.1.1.1 | g.30358.CDS.1837 or g.30358.CDS.214 or g.30358.CDS.653 | -
GCCb: glycine cleavage complex | S-Aminomethyldihydrolipoylprotein + 5,6,7,8-Tetrahydrofolate => Dihydrolipolprotein + 5,10-Methylenetetrahydrofolate + Ammonium | cytosol | 2.1.2.10 | (g.30358.CDS.474 and unknown gene) or g.30358.CDS.2069 | -
GCCc: glycine-cleavage complex | Dihydrolipolprotein + Nicotinamide adenine dinucleotide => proton + Lipoylprotein + Nicotinamide adenine dinucleotide - reduced | cytosol | 1.8.1.4 | (g.30358.CDS.474 and unknown genes and g.30358.CDS.474 and unknown gene) | -
GHMT2r: Glycine Hydroxymethyltransferase, Reversible | L-serine + 5,6,7,8-Tetrahydrofolate <=> Glycine + Water + 5,10-Methylenetetrahydrofolate | cytosol | 2.1.2.1 | 1158606.3.peg.147 | -
HSDx: homoserine dehydrogenase (NADH) | L-homoserine + Nicotinamide adenine dinucleotide <=> L-Aspartate 4-semialdehyde + proton + Nicotinamide adenine dinucleotide - reduced | cytosol | - | 1158606.3.peg.1350 | -
HSDy: homoserine dehydrogenase (NADPH) | L-homoserine + Nicotinamide adenine dinucleotide phosphate <=> L-Aspartate 4-semialdehyde + proton + Nicotinamide adenine dinucleotide phosphate - reduced | cytosol | 1.1.1.3 | 1158606.3.peg.1350 | -
HSK: homoserine kinase | ATP + L-homoserine => ADP + proton + O-phosphonato-L-homoserine(2-) | cytosol | 2.7.1.39 | 1158606.3.peg.1348 | -
THRS: Threonine Synthase | Water + O-phosphonato-L-homoserine(2-) => hydrogenphosphate + L-threonine | cytosol | 4.2.3.1 | 1158606.3.peg.1349 | -
THRD_L: L-Threonine Deaminase | L-threonine => 2-Oxobutanoate + Ammonium | cytosol | 4.3.1.19 | 1158606.3.peg.619 | -
PGCDr: 3-Phospho-D-glycerateNAD+ 2-oxidoreductase | 3-Phospho-D-glycerate + Nicotinamide adenine dinucleotide <=> 3-phosphonatooxypyruvate(3-) + proton + Nicotinamide adenine dinucleotide - reduced | cytosol | - | 1158606.3.peg.1266 or 1158606.3.peg.85 or 1158606.3.peg.938 | -
PSERT: Phosphoserine Transaminase | 3-phosphonatooxypyruvate(3-) + L-glutamate(1-) => 2-Oxoglutarate + O-Phospho-L-serine | cytosol | 2.6.1.52 | 1158606.3.peg.86 | -
PSP_L: Phosphoserine Phosphatase (L-Serine) | Water + O-Phospho-L-serine => hydrogenphosphate + L-serine | cytosol | 3.1.3.3 | - | -

Genes: 1158606.3.peg.314, 1158606.3.peg.1650, g.30358.CDS.1837, g.30358.CDS.214, g.30358.CDS.653, g.30358.CDS.474, g.30358.CDS.2069, 1158606.3.peg.147, 1158606.3.peg.1350, 1158606.3.peg.1348, 1158606.3.peg.1266, 1158606.3.peg.85, 1158606.3.peg.938, 1158606.3.peg.86, 1158606.3.peg.619, 1158606.3.peg.1349